AGORA2 Acinetobacter baumannii AB 2008 15 71: Vitamin B6 metabolism
Organism: Acinetobacter baumannii AB 2008 15 71
10 reactions and 8 genes.

reaction | equation | compartment | EC | gene rule | PMID
Erythrose 4-phosphate dehydrogenase | D-Erythrose 4-phosphate + H2O + NAD+ ⇌ 4-Phospho-D-erythronate + 2 H+ + NADH | cytosol | 1.2.1.72 | 1221260.3.2875.peg | -
Erythronate 4-phosphate (4per) dehydrogenase | 4-Phospho-D-erythronate + NAD+ ⇌ H+ + NADH + 2-Oxo-3-hydroxy-4-phosphobutanoate | cytosol | 1.1.1.290 | 1221260.3.2073_3.peg | -
O-Phospho-4-hydroxy-L-threonine:2-oxoglutarate aminotransferase | L-glutamate + 2-Oxo-3-hydroxy-4-phosphobutanoate ⇌ 2-Oxoglutarate + O-Phospho-4-hydroxy-L-threonine | cytosol | 2.6.1.52 | 1221260.3.2051.peg | -
4-Hydroxy-L-threonine synthase | H2O + O-Phospho-4-hydroxy-L-threonine → 4-Hydroxy-L-threonine + phosphate | cytosol | 4.2.3.1 | Acinetobacter_baumannii_AB_2008_15_71__.RAST.CDS.1612 | -
NAD-dependent threonine 4-phosphate dehydrogenase | NAD+ + O-Phospho-4-hydroxy-L-threonine ⇌ 2-Amino-3-oxo-4-phosphonooxybutyrate + H+ + NADH | cytosol | 1.1.1.262 | 1221260.3.2202_6.peg | -
pyridoxine 5-phosphate synthase | 3-Amino-2-oxopropyl phosphate + 1-deoxy-D-xylulose 5-phosphate → 2 H2O + H+ + Pyridoxine 5-phosphate + phosphate | cytosol | 2.6.99.2 | 1221260.3.1982.peg | -
Pyridoxine 5-Phosphate Oxidase | O2 + Pyridoxine 5-phosphate → Hydrogen peroxide + Pyridoxal 5-phosphate | cytosol | 1.4.3.5 | 1221260.3.1499.peg | -
pyridoxine 5-phosphate oxidase (anaerboic | NAD+ + Pyridoxine 5-phosphate → H+ + NADH + Pyridoxal 5-phosphate | cytosol | 1.4.3.5 | - | -
Pyridoxine biosynthesis glutamine amidotransferase | Glyceraldehyde 3-phosphate + L-glutamine + D-ribulose 5-phosphate(2-) → L-glutamate + 3 H2O + H+ + phosphate + Pyridoxal 5-phosphate | cytosol | 2.4.2.- | - | -
Pyridoxamine 5-Phosphate Oxidase | H2O + O2 + Pyridoxamine 5-phosphate → Hydrogen peroxide + Ammonium + Pyridoxal 5-phosphate | cytosol | 1.4.3.5 | Acinetobacter_baumannii_AB_2008_15_71__.RAST.CDS.1526 | -